A KEGG organism pathway
Organism: Thermosipho sp. 1063 (Prokaryotes > Bacteria > Thermotogota > Thermosipho)
The steps and any description are KEGG's general ones. This genome's genes are matched to them by orthology.

## Interactions and regulation (reference wiring, genes placed by orthology)
BG95_00315 [MMAB] activates Cob(II)alamin by binding.
Cobamide coenzyme binds BG95_06370 [MMAA].

## Genes
BG95_00315: ATP--cobalamin adenosyltransferase [K00798; EC 2.5.1.17]
BG95_06370: transporter [K07588; EC 3.6.5.-]
BG95_04760: homocysteine methyltransferase [K00548; EC 2.1.1.13]

The pathway described above: Cobalamin transport and metabolism - Thermosipho sp. 1063
KEGG pathway thp04980
Class: Organismal Systems > Digestive system
